2-methylcitrate cycle II in Nostoc punctiforme
Subsystem of Nostoc-punctiforme (paromita98/RECONSTRUCTION-OF-GENOME-SCALE-METABOLIC-MODEL), a genome-scale metabolic model of Nostoc punctiforme. It holds 5 reactions and 3 genes.

- ATP + CoA + Propionate => PPi + H+ + AMP + Propionyl-CoA in the cytosol. Propanoate:CoA ligase (AMP-forming) (EC 6.2.1.17), encoded by NC_010628_1_7747353_7745485. KEGG R00925; MetaNetX MNXR106753.
- H2O + Oxaloacetate + Propionyl-CoA => H+ + CoA + 2-Methylcitrate in the cytosol. propanoyl-CoA:oxaloacetate C-propanoyltransferase (thioester-hydrolysing, 1-carboxyethyl-forming) (EC 2.3.3.5, 4.1.3.31), encoded by NC_010628_1_6942510_6941401. KEGG R00931; MetaNetX MNXR101417.
- ATP + Propionate => PPi + Propionyladenylate in the cytosol. ATP:propanoate adenylyltransferase (EC 6.2.1.17), encoded by NC_010628_1_7747353_7745485. KEGG R01354; MetaNetX MNXR106947.
- CoA + Propionyladenylate => H+ + AMP + Propionyl-CoA in the cytosol. Propionyladenylate:CoA propionyltransferase (EC 6.2.1.17), encoded by NC_010628_1_7747353_7745485. KEGG R00926; MetaNetX MNXR106754.
- Methylisocitrate <=> H2O + cis-2-Methylaconitate in the cytosol. (2S,3R)-3-Hydroxybutane-1,2,3-tricarboxylate hydro-lyase (EC 4.2.1.99), encoded by NC_010628_1_2352457_2355111. KEGG R04425; MetaNetX MNXR101580.

Genes: NC_010628_1_7747353_7745485, NC_010628_1_6942510_6941401, NC_010628_1_2352457_2355111